Lactobacillus kefiri DSM 20587 = JCM 5818 (Tjmoutinho/Lactobacillus): Phenylalanine metabolism
Organism: Lentilactobacillus kefiri DSM 20587 = JCM 5818
4 reactions and 8 genes.
The model file names no subsystems; reactions are grouped by the subsystem or pathway that their identifiers have in BiGG, VMH, KEGG or MetaCyc, so a group may be only a fragment of its pathway.

1. 2-phenylacetamide amidohydrolase (rxn01843_c), EC 3.5.1.4
   H2O + H+ + 2-Phenylacetamide <=> NH3 + PACT  (cytosol)
   Genes: 1423764_._4_._peg_._2018

2. acetaldehyde:NAD+ oxidoreductase (CoA-acetylating) (rxn00171_c), EC 1.2.1.10
   NAD + CoA + Acetaldehyde <=> NADH + Acetyl-CoA + H+  (cytosol)
   Genes: 1423764_._4_._peg_._1495 or 1423764_._4_._peg_._1496

3. (S)-3-hydroxyacyl-CoA:NAD+ oxidoreductase (rxn04750_c), EC 1.1.1.157, 1.1.1.35
   NAD + 4 H+ + (3S)-3-Hydroxyadipyl-CoA <=> NADH + 3-Oxoadipyl-CoA  (cytosol)
   Genes: (1423764_._4_._peg_._1186 or 1423764_._4_._peg_._702) or (1423764_._4_._peg_._1186 or 1423764_._4_._peg_._702)

4. L-Phenylalanine:2-oxoglutarate aminotransferase (rxn00493_c), EC 2.6.1.1, 2.6.1.5, 2.6.1.57
   2-Oxoglutarate + L-Phenylalanine <=> L-Glutamate + Phenylpyruvate  (cytosol)
   Genes: (1423764_._4_._peg_._120 or 1423764_._4_._peg_._2707) or 1423764_._4_._peg_._1778